Organism: Mus musculus
Category: Metabolic

## Description
A triglyceride (TG, triacylglycerol, TAG, or triacylglyceride) is an ester derived from glycerol and three fatty acids. Triglycerides are the main constituents of body fat in humans and other animals, as well as vegetable fat. They are also present in the blood to enable the bidirectional transference of adipose fat and blood glucose from the liver, and are a major component of human skin oils (Wikipedia). De novo biosynthesis of triglycerides is also known as the phosphatidic acid pathway, and it is mainly associated with the liver and adipose tissue. All membrane-localized enzymes are coloured dark green in the image. First, dihydroxyacetone phosphate (or glycerone phosphate) from glycolysis is used by the cytosolic enzyme glycerol-3-phosphate dehydrogenase [NAD(+)] to synthesize sn-glycerol 3-phosphate. Second, the mitochondrial outer membrane enzyme glycerol-3-phosphate acyltransferase esterifies an acyl-group to the sn-1 position of sn-glycerol 3-phosphate to form 1-acyl-sn-glycerol 3-phosphate (lysophosphatidic acid or LPA). The next three steps are localized to the endoplasmic reticulum membrane. The enzyme 1-acyl-sn-glycerol-3-phosphate acyltransferase converts LPA into phosphatidic acid (1,2-diacyl-sn-glycerol 3-phosphate) by esterifying an acyl-group to the sn-2 position of the glycerol backbone. Next, magnesium-dependent phosphatidate phosphatase catalyzes the conversion of phosphatidic acid into diacylglycerol. Last, the enzyme diacylglycerol O-acyltransferase synthesizes triacylglycerol from diacylglycerol and a fatty acyl-CoA.

## Reactions and transport
1. NADH + Dihydroxyacetone phosphate + Hydrogen Ion => NAD + Glycerol 3-phosphate; enzyme: Glycerol-3-phosphate dehydrogenase [NAD(+)], cytoplasmic (Gpd1)
2. gamma-Linolenoyl-CoA + Glycerol 3-phosphate => Coenzyme A + LPA(18:3(6Z,9Z,12Z)/0:0); enzyme: Glycerol-3-phosphate acyltransferase 1, mitochondrial (Gpam)
3. Transport: LPA(18:3(6Z,9Z,12Z)/0:0) [Mitochondrial Outer Membrane] => LPA(18:3(6Z,9Z,12Z)/0:0) [Endoplasmic Reticulum Membrane]
4. alpha-Linolenoyl-CoA + LPA(18:3(6Z,9Z,12Z)/0:0) => Coenzyme A + PA(18:3(6Z,9Z,12Z)/18:3(9Z,12Z,15Z)); enzyme: 1-acyl-sn-glycerol-3-phosphate acyltransferase beta (Agpat2)
5. Water + PA(18:3(6Z,9Z,12Z)/18:3(9Z,12Z,15Z)) => DG(18:3(6Z,9Z,12Z)/18:3(9Z,12Z,15Z)/0:0) + Phosphate; enzyme: Phosphatidate phosphatase LPIN1 (Lpin1)
6. DG(18:3(6Z,9Z,12Z)/18:3(9Z,12Z,15Z)/0:0) + Adrenoyl-CoA => Coenzyme A + TG(18:3(6Z,9Z,12Z)/18:3(9Z,12Z,15Z)/22:4(7Z,10Z,13Z,16Z)); enzyme: Diacylglycerol O-acyltransferase 1 (Dgat1)

## Linked pathways
Glycolysis via Dihydroxyacetone phosphate

## Proteins
Diacylglycerol O-acyltransferase 1 (Dgat1, Q9Z2A7); Glycerol-3-phosphate acyltransferase 1, mitochondrial (Gpam, Q61586); Phosphatidate phosphatase LPIN1 (Lpin1, Q91ZP3); 1-acyl-sn-glycerol-3-phosphate acyltransferase beta (Agpat2, Q8K3K7); Glycerol-3-phosphate dehydrogenase [NAD(+)], cytoplasmic (Gpd1, P13707)

## Metabolites
Adrenoyl-CoA; Coenzyme A; DG(18:3(6Z,9Z,12Z)/18:3(9Z,12Z,15Z)/0:0); Dihydroxyacetone phosphate; Glycerol 3-phosphate; Hydrogen Ion; LPA(18:3(6Z,9Z,12Z)/0:0); NAD; NADH; PA(18:3(6Z,9Z,12Z)/18:3(9Z,12Z,15Z)); Phosphate; TG(18:3(6Z,9Z,12Z)/18:3(9Z,12Z,15Z)/22:4(7Z,10Z,13Z,16Z)); Water; alpha-Linolenoyl-CoA; gamma-Linolenoyl-CoA

Pathway: De Novo Triacylglycerol Biosynthesis TG(18:3(6Z,9Z,12Z)/18:3(9Z,12Z,15Z)/22:4(7Z,10Z,13Z,16Z)) (SMP0066892, PW067902)